Organism: Saccharomyces cerevisiae S288C
Source: YMDB

## Reactions of these enzymes among the pathway's metabolites
1. PA(15:0/15:0) + Hydrogen Ion + Cytidine triphosphate => Pyrophosphate + CDP-DG(15:0/15:0); enzyme: Phosphatidate cytidylyltransferase (CDS1), Phosphatidate cytidylyltransferase, mitochondrial (TAM41)
2. CDP-DG(15:0/15:0) + Glycerol 3-phosphate => PGP(15:0/15:0) + Hydrogen Ion + Cytidine monophosphate; enzyme: CDP-diacylglycerol--glycerol-3-phosphate 3-phosphatidyltransferase (PGS1)
3. PGP(15:0/15:0) + Water => Phosphate + PG(15:0/15:0); enzyme: Phosphatidylglycerophosphatase GEP4, mitochondrial (GEP4)
4. PG(15:0/15:0) + CDP-DG(15:1(9Z)/25:1(9Z)) => Cytidine monophosphate + Hydrogen Ion + CL(15:0/15:0/15:1(9Z)/25:1(9Z)); enzyme: Cardiolipin synthase (CRD1)
5. CL(15:0/15:0/15:1(9Z)/25:1(9Z)) => 1-MLCL(0:0/15:0/15:0/15:1(9Z)); enzyme: Cld1p (N1P9W4)
6. 2-MLCL(15:0/15:0/15:1(9Z)/0:0) => CL(15:0/15:0/15:1(9Z)/25:1(9Z)); enzyme: Taz1p (N1NWI7)

## Proteins
Probable 1-acyl-sn-glycerol-3-phosphate acyltransferase (SLC1, YDL052C, P33333); Glycerol-3-phosphate O-acyltransferase 1 (GPT1, YBL011W, P32784); Glycerol-3-phosphate O-acyltransferase 2 (GPT2, YKR067W, P36148); Lysophospholipid acyltransferase (ALE1, YOR175C, Q08548); CDP-diacylglycerol--glycerol-3-phosphate 3-phosphatidyltransferase (PGS1, YCL004W, P25578); Phosphatidate cytidylyltransferase (CDS1, YBR029C, P38221); Cardiolipin synthase (CRD1, YDL142C, Q07560); Lipase 5 (TGL5, YOR081C, Q12043); Lipase 4 (TGL4, YKR089C, P36165); Phosphatidylglycerophosphatase GEP4, mitochondrial (GEP4, YHR100C, P38812); Taz1p (N1NWI7); Cld1p (N1P9W4); Mitochondrial distribution and morphology protein 35 (MDM35, YKL053C-A, O60200); Mitochondrial distribution and morphology protein 10 (MDM10, YAL010C, P18409); Maintenance of mitochondrial morphology protein 1 (MMM1, YLL006W, P41800); Mitochondrial distribution and morphology protein 34 (MDM34, YGL219C, P53083); Phosphatidate cytidylyltransferase, mitochondrial (TAM41, YGR046W, P53230); Protein UPS1, mitochondrial (UPS1, YLR193C, Q05776); Lysophosphatidic acid:oleoyl-CoA acyltransferase 1 (LOA1, YPR139C, Q06508); Mitochondrial distribution and morphology protein 12 (MDM12, YOL009C, Q92328)

## Metabolites
Coenzyme A; Glycerol 3-phosphate; Pyrophosphate; LPA(16:0/0:0); Cytidine triphosphate; Palmityl-CoA; Dihydroxyacetone phosphate; Cytidine monophosphate; NADPH; NADP; hexadec-2-enoyl-CoA; palmitoyl-CoA; hydron; water; phosphate; PA(16:0/16:1(9Z)); CL(15:0/15:0/15:1(9Z)/25:1(9Z)); 1-MLCL(0:0/15:0/15:0/15:1(9Z)); 2-MLCL(15:0/15:0/15:1(9Z)/0:0); CDP-DG(15:0/15:0); CDP-DG(15:1(9Z)/25:1(9Z)); PA(15:0/15:0); PGP(15:0/15:0); PG(15:0/15:0); Glycerone phosphate

Pathway: Cardiolipin Biosynthesis CL(15:0/15:0/15:1(9Z)/25:1(9Z)) (PW011398)